Taurine and hypotaurine metabolism in Dietzia maris
Subsystem of 37915.26 (emmamglass/ProbioticsAndWomensHealth), a genome-scale metabolic model of Dietzia maris. It holds 5 reactions and 5 genes.
The model file names no subsystems; reactions are grouped by the subsystem or pathway that their identifiers have in BiGG, VMH, KEGG or MetaCyc, so a group may be only a fragment of its pathway.
Gene identifiers with a prefix, such as roo:G5S37_31785, appear to be sequence matches in KEGG and can belong to other species.

1. (5-L-Glutamyl)-Peptide:Taurine 5-Glutamyltransferase (rxn06025_c), EC 2.3.2.2
   Taurine + (5-L-Glutamyl)-peptide ⇌ 5-Glutamyl-taurine + Peptide  (cytosol)
   Genes: roo:G5S37_31785

2. Taurine, 2-oxoglutarate:O2 oxidoreductase (sulfite-forming) (rxn03630_c), EC 1.14.11.17
   O2 + 2-Oxoglutarate + Taurine → Aminoacetaldehyde + CO2 + Succinate + Sulfite  (cytosol)
   Genes: dpc:A6048_13325

3. Acetyl-Coa:Phosphate Acetyltransferase (rxn34298_c), EC 2.3.1.8
   Phosphate + Acetyl-CoA ⇌ CoA + Acetylphosphate  (cytosol)
   Genes: dlu:A6035_14100

4. Acetate Kinase (Ec:2.7.2.1) (rxn34299_c), EC 2.7.2.15
   ATP + Acetate ⇌ ADP + Acetylphosphate  (cytosol)
   Genes: dlu:A6035_14095

5. Taurine:2-oxoglutarate aminotransferase (rxn01233_c), EC 2.6.1.55
   2-Oxoglutarate + Taurine ⇌ Sulfoacetaldehyde + L-Glutamate  (cytosol)
   Genes: dlu:A6035_02325